One subsystem of blankName (saracardoso/Metabolic_Models), a genome-scale metabolic model of Homo sapiens: 4034 reactions and 586 genes (part 11 of 20).

reaction | equation | compartment | EC | gene rule | PMID
MAR06338 | ATP [mitochondria] + dATP [cytosol] => ATP [cytosol] + dATP [mitochondria] | several | - | SLC25A19 | 14598172
MAR06339 | ATP [mitochondria] + dGTP [cytosol] => ATP [cytosol] + dGTP [mitochondria] | several | - | SLC25A19 | 14598172
MAR06340 | ATP [mitochondria] + dUTP [cytosol] => ATP [cytosol] + dUTP [mitochondria] | several | - | SLC25A19 | 14598172
MAR06341 | ADP [mitochondria] + dATP [cytosol] => ADP [cytosol] + dATP [mitochondria] | several | - | SLC25A19 | 14598172
MAR06342 | ADP [mitochondria] + dGTP [cytosol] => ADP [cytosol] + dGTP [mitochondria] | several | - | SLC25A19 | 14598172
MAR06343 | ADP [mitochondria] + dUTP [cytosol] => ADP [cytosol] + dUTP [mitochondria] | several | - | SLC25A19 | 14598172
MAR06438 | 3-carboxy-alpha-chromanol [cytosol] <=> 3-carboxy-alpha-chromanol [mitochondria] | several | - | - | -
MAR06454 | gamma-carboxyethyl-hydroxychroman [mitochondria] => gamma-carboxyethyl-hydroxychroman [cytosol] | several | - | - | -
MAR06469 | 13-carboxy-gamma-tocopherol [cytosol] => 13-carboxy-gamma-tocopherol [mitochondria] | several | - | - | -
MAR06513 | FAD [mitochondria] + FADH2 [cytosol] => FAD [cytosol] + FADH2 [mitochondria] | several | - | - | - Closed in the default model.
MAR06517 | hydrogen-cyanide [cytosol] => hydrogen-cyanide [mitochondria] | several | - | - | - Closed in the default model.
MAR06890 | 4-hydroxybenzoate [cytosol] <=> 4-hydroxybenzoate [mitochondria] | several | - | - | -
MAR06902 | all-trans-decaprenyl-diphosphate [cytosol] <=> all-trans-decaprenyl-diphosphate [mitochondria] | several | - | - | -
MAR07638 | H+ [cytosol] => H+ [mitochondria] | several | - | SLC25A14 or UCP1 or SLC25A27 or UCP3 or UCP2 | - Closed in the default model.
MAR07708 | glyoxalate [cytosol] => glyoxalate [mitochondria] | several | - | - | - Closed in the default model.
MAR07757 | succinyl-CoA [cytosol] + H+ [inner mitochondria] => H+ [mitochondria] + succinyl-CoA [mitochondria] | several | - | DBI | -
MAR07769 | SAH [cytosol] + SAM [mitochondria] <=> SAH [mitochondria] + SAM [cytosol] | several | - | SLC25A26 | 14674884
MAR07833 | ATP [mitochondria] + dTTP [cytosol] => ATP [cytosol] + dTTP [mitochondria] | several | - | SLC25A19 | -
MAR07834 | ADP [mitochondria] + dTTP [cytosol] => ADP [cytosol] + dTTP [mitochondria] | several | - | SLC25A19 | -
MAR07845 | ADP [mitochondria] + dCTP [cytosol] => ADP [cytosol] + dCTP [mitochondria] | several | - | SLC25A19 | -
MAR07846 | ATP [mitochondria] + dCTP [cytosol] => ATP [cytosol] + dCTP [mitochondria] | several | - | SLC25A19 | -
MAR07914 | 10-formyl-THF-glu(5) [mitochondria] => 10-formyl-THF-glu(5) [cytosol] | several | - | - | - Closed in the default model.
MAR07915 | 10-formyl-THF-glu(5) [cytosol] => 10-formyl-THF-glu(5) [lysosome] | several | - | - | - Closed in the default model.
MAR07917 | 10-formyl-THF-glu(6) [mitochondria] => 10-formyl-THF-glu(6) [cytosol] | several | - | - | - Closed in the default model.
MAR07918 | 10-formyl-THF-glu(6) [cytosol] => 10-formyl-THF-glu(6) [lysosome] | several | - | - | - Closed in the default model.
MAR07923 | 10-formyl-THF-glu(7) [mitochondria] => 10-formyl-THF-glu(7) [cytosol] | several | - | - | -
MAR07924 | 10-formyl-THF-glu(7) [cytosol] => 10-formyl-THF-glu(7) [lysosome] | several | - | - | -
MAR07995 | vitamin D2 [cytosol] <=> vitamin D2 [mitochondria] | several | - | - | -
MAR07998 | 25-hydroxyvitamin D2 [cytosol] <=> 25-hydroxyvitamin D2 [mitochondria] | several | - | - | -
MAR08000 | (24R)-24,25-dihydroxycalciol [mitochondria] => (24R)-24,25-dihydroxycalciol [cytosol] | several | - | - | - Closed in the default model.
MAR08007 | (24R)-24,25-dihydroxycalciol [cytosol] => (24R)-24,25-dihydroxycalciol [extracellular] | several | - | - | - Closed in the default model.
MAR08001 | 24R,25-dihyoxyvitamin D2 [mitochondria] => 24R,25-dihyoxyvitamin D2 [cytosol] | several | - | - | -
MAR08002 | 24R,25-dihyoxyvitamin D2 [cytosol] => 24R,25-dihyoxyvitamin D2 [extracellular] | several | - | - | -
MAR08009 | calcidiol [cytosol] <=> calcidiol [mitochondria] | several | - | - | -
MAR08089 | L-3-amino-isobutanoate [mitochondria] => L-3-amino-isobutanoate [cytosol] | several | - | ABAT | -
MAR08090 | L-3-amino-isobutanoate [cytosol] => L-3-amino-isobutanoate [extracellular] | several | - | - | - Closed in the default model.
3-Amino-Isobutyrate Transport, Sodium Symport | L-3-amino-isobutanoate [extracellular] + 2 Na+ [extracellular] <=> L-3-amino-isobutanoate [cytosol] + 2 Na+ [cytosol] | several | - | - | 21501141, 15058382, 18195088
3-Amino-Isobutyrate Transport, Proton Symport | H+ [extracellular] + L-3-amino-isobutanoate [extracellular] => H+ [cytosol] + L-3-amino-isobutanoate [cytosol] | several | - | - | 21501141, 15058382, 18195088 Closed in the default model.
MAR08120 | pentaglutamyl-folate(THF) [mitochondria] => pentaglutamyl-folate(THF) [cytosol] | several | - | - | - Closed in the default model.
MAR08119 | pentaglutamyl-folate(THF) [cytosol] => pentaglutamyl-folate(THF) [lysosome] | several | - | - | - Closed in the default model.
MAR08122 | hexaglutamyl-folate(DHF) [mitochondria] => hexaglutamyl-folate(DHF) [cytosol] | several | - | - | - Closed in the default model.
MAR08121 | hexaglutamyl-folate(DHF) [cytosol] => hexaglutamyl-folate(DHF) [lysosome] | several | - | - | - Closed in the default model.
MAR08124 | hexaglutamyl-folate(THF) [mitochondria] => hexaglutamyl-folate(THF) [cytosol] | several | - | - | - Closed in the default model.
MAR08123 | hexaglutamyl-folate(THF) [cytosol] => hexaglutamyl-folate(THF) [lysosome] | several | - | - | - Closed in the default model.
MAR08126 | heptaglutamyl-folate(DHF) [mitochondria] => heptaglutamyl-folate(DHF) [cytosol] | several | - | - | -
MAR08125 | heptaglutamyl-folate(DHF) [cytosol] => heptaglutamyl-folate(DHF) [lysosome] | several | - | - | -
MAR08128 | heptaglutamyl-folate(THF) [mitochondria] => heptaglutamyl-folate(THF) [cytosol] | several | - | - | -
MAR08127 | heptaglutamyl-folate(THF) [cytosol] => heptaglutamyl-folate(THF) [lysosome] | several | - | - | -
MAR08356 | acetaldehyde [cytosol] => acetaldehyde [mitochondria] | several | - | - | - Closed in the default model.
MAR08411 | O2- [cytosol] => O2- [mitochondria] | several | - | - | - Closed in the default model.
MAR08505 | lactaldehyde [cytosol] => lactaldehyde [mitochondria] | several | - | - | - Closed in the default model.
MAR08510 | (R)-S-lactoylglutathione [cytosol] <=> (R)-S-lactoylglutathione [mitochondria] | several | - | - | -
MAR08562 | indole-3-acetaldehyde [cytosol] => indole-3-acetaldehyde [mitochondria] | several | - | - | - Closed in the default model.
MAR08614 | cob(II)alamin [cytosol] => cob(II)alamin [mitochondria] | several | - | MMAA | -
MAR08627 | N-acetyl-L-aspartate [mitochondria] => N-acetyl-L-aspartate [cytosol] | several | - | - | - Closed in the default model.
Transport of N-Acetyl-L-Aspartate | 3 Na+ [cytosol] + N-acetyl-L-aspartate [cytosol] => 3 Na+ [extracellular] + N-acetyl-L-aspartate [extracellular] | several | - | - | 15836629 Closed in the default model.
MAR08680 | corticosterone [cytosol] => corticosterone [mitochondria] | several | - | - | - Closed in the default model.
MAR08776 | hydroxypyruvate [cytosol] => hydroxypyruvate [mitochondria] | several | - | - | - Closed in the default model.
MAR08848 | thiocyanate [mitochondria] => thiocyanate [cytosol] | several | - | - | - Closed in the default model.
MAR06514 | thiocyanate [cytosol] <=> thiocyanate [extracellular] | several | - | - | -
MAR09174 | itaconate [cytosol] => itaconate [mitochondria] | several | - | - | - Closed in the default model.
MAR09194 | agmatine [cytosol] => agmatine [mitochondria] | several | - | - | - Closed in the default model.
MAR09675 | glycolate [mitochondria] <=> glycolate [cytosol] | several | - | - | -
MAR07705 | glycolate [cytosol] => glycolate [peroxisome] | several | - | - | - Closed in the default model.
Diffusion of Glycolate | glycolate [cytosol] <=> glycolate [extracellular] | several | - | - | -
MAR09676 | indoleacetate [mitochondria] => indoleacetate [cytosol] | several | - | - | - Closed in the default model.
Transport of Indole-3-Acetate | indoleacetate [cytosol] <=> indoleacetate [extracellular] | several | - | - | -
MAR09677 | L-1-pyrroline-3-hydroxy-5-carboxylate [mitochondria] <=> L-1-pyrroline-3-hydroxy-5-carboxylate [cytosol] | several | - | - | -
MAR01135 | 20-COOH-LTB4 [cytosol] => 20-COOH-LTB4 [peroxisome] | several | - | - | - Closed in the default model.
MAR01144 | 5-oxo-6-trans-LTB4 [cytosol] <=> 5-oxo-6-trans-LTB4 [peroxisome] | several | - | - | -
MAR01172 | 3-oxo-10(R)-hydroxy-octadeca-(6E,8E,12Z)-trienoate [cytosol] <=> 3-oxo-10(R)-hydroxy-octadeca-(6E,8E,12Z)-trienoate [peroxisome] | several | - | - | -
MAR01188 | 5-oxo-(6E)-12-epi-LTB4 [cytosol] <=> 5-oxo-(6E)-12-epi-LTB4 [peroxisome] | several | - | - | -
MAR01214 | 3-oxo-10(S)-hydroxy-octadeca-(6E,8E,12Z)-trienoate [cytosol] <=> 3-oxo-10(S)-hydroxy-octadeca-(6E,8E,12Z)-trienoate [peroxisome] | several | - | - | -
MAR01242 | 20-COOH-10,11-dihydro-LTB4 [cytosol] <=> 20-COOH-10,11-dihydro-LTB4 [peroxisome] | several | - | - | -
MAR01268 | 10,11-dihydro-LTB4-CoA [cytosol] => 10,11-dihydro-LTB4-CoA [peroxisome] | several | - | - | - Closed in the default model.
MAR01283 | 10,11-dihydro-12-epi-LTB4 [cytosol] <=> 10,11-dihydro-12-epi-LTB4 [peroxisome] | several | - | - | -
MAR01443 | (R)-mevalonate [cytosol] <=> (R)-mevalonate [peroxisome] | several | - | SLC16A1 | 17180682
MAR02067 | estrone-2,3-quinone [cytosol] <=> estrone-2,3-quinone [peroxisome] | several | - | - | -
MAR02082 | estrone-3,4-quinone [cytosol] <=> estrone-3,4-quinone [peroxisome] | several | - | - | -
MAR02093 | 17beta-estradiol-3,4-quinone [cytosol] <=> 17beta-estradiol-3,4-quinone [peroxisome] | several | - | - | -
MAR02104 | 17beta-estradiol-2,3-quinone [cytosol] <=> 17beta-estradiol-2,3-quinone [peroxisome] | several | - | - | -
MAR02407 | (6Z,9Z,12Z,15Z,18Z)-tetracosapentaenoyl-CoA [cytosol] <=> (6Z,9Z,12Z,15Z,18Z)-tetracosapentaenoyl-CoA [peroxisome] | several | - | ABCD1 | -
MAR02509 | (6Z,9Z,12Z,15Z,18Z,21Z)-tetracosahexaenoyl-CoA [cytosol] <=> (6Z,9Z,12Z,15Z,18Z,21Z)-tetracosahexaenoyl-CoA [peroxisome] | several | - | ABCD1 | -
MAR02547 | 5-oxo-EPE [cytosol] <=> 5-oxo-EPE [peroxisome] | several | - | - | -
MAR03008 | ATP [cytosol] + H2O [cytosol] + propanoyl-CoA [cytosol] => ADP [cytosol] + H+ [cytosol] + Pi [cytosol] + propanoyl-CoA [peroxisome] | several | - | IDH3G or PDZD4 or ABCD1 or SLC6A8 or PNCK or DUSP9 or SSR4 or SRPK3 or BCAP31 or PLXNB3 or L1CAM | 18619829 Closed in the default model.
MAR03017 | (13Z)-eicosenoyl-CoA [cytosol] + ATP [cytosol] + H2O [cytosol] => (13Z)-eicosenoyl-CoA [peroxisome] + ADP [cytosol] + H+ [cytosol] + Pi [cytosol] | several | - | IDH3G or PDZD4 or ABCD1 or SLC6A8 or PNCK or DUSP9 or SSR4 or SRPK3 or BCAP31 or PLXNB3 or L1CAM | 18619829
MAR03018 | tricosanoyl-CoA [cytosol] => tricosanoyl-CoA [peroxisome] | several | - | ABCD1 | - Closed in the default model.
MAR03020 | (15Z)-tetracosenoyl-CoA [cytosol] => (15Z)-tetracosenoyl-CoA [peroxisome] | several | - | ABCD1 | -
MAR03021 | 12,15,18,21-tetracosatetraenoyl-CoA [cytosol] => 12,15,18,21-tetracosatetraenoyl-CoA [peroxisome] | several | - | ABCD1 | - Closed in the default model.
MAR03022 | hexacosanoyl-CoA [cytosol] <=> hexacosanoyl-CoA [peroxisome] | several | - | ABCD1 | 18757502
MAR03023 | hexacosenoyl-CoA [cytosol] => hexacosenoyl-CoA [peroxisome] | several | - | ABCD1 | -
MAR03024 | (9Z,12Z,15Z,18Z,21Z)-tetracosapentaenoyl-CoA [cytosol] <=> (9Z,12Z,15Z,18Z,21Z)-tetracosapentaenoyl-CoA [peroxisome] | several | - | ABCD1 | -
MAR03025 | (9Z,12Z,15Z,18Z)-tetracosatetraenoyl-CoA [cytosol] <=> (9Z,12Z,15Z,18Z)-tetracosatetraenoyl-CoA [peroxisome] | several | - | ABCD1 | -
MAR03473 | AMP [peroxisome] + ATP [cytosol] => AMP [cytosol] + ATP [peroxisome] | several | - | SLC25A17 | 16756494, 9874197, 12445829, 14598172, 18406340, 9759482
MAR03947 | H2O2 [cytosol] => H2O2 [peroxisome] | several | - | - | - Closed in the default model.
MAR03948 | isopentenyl-pPP [cytosol] <=> isopentenyl-pPP [peroxisome] | several | - | - | -
MAR04469 | hydroxypyruvate [cytosol] => hydroxypyruvate [peroxisome] | several | - | - | - Closed in the default model.
MAR04890 | H2O [cytosol] => H2O [peroxisome] | several | - | - | 3888072, 4684694 Closed in the default model.
MAR04900 | O2 [cytosol] <=> O2 [peroxisome] | several | - | - | -
MAR04908 | ADP [cytosol] + ATP [peroxisome] <=> ADP [peroxisome] + ATP [cytosol] | several | - | NME1-NME2 or NME3 or NME4 or NME5 or NME7 or AK9 or NME6 or NME1 or NME2 | 1459, 18406340, 8132483, 14598172
MAR04915 | CoA [cytosol] => CoA [peroxisome] | several | - | - | 14598172 Closed in the default model.
MAR04924 | CO2 [cytosol] <=> CO2 [peroxisome] | several | - | - | 3888072, 911815
MAR04945 | formyl-CoA [cytosol] <=> formyl-CoA [peroxisome] | several | - | - | 11300510, 16171773, 18288723, 3768436, 911815
MAR05344 | H+ [cytosol] + Pi [cytosol] => H+ [peroxisome] + Pi [peroxisome] | several | - | - | 8691743 Closed in the default model.
MAR05346 | PPi [cytosol] <=> PPi [peroxisome] | several | - | - | 3031070, 6253473
MAR05362 | propanoyl-CoA [cytosol] => propanoyl-CoA [peroxisome] | several | - | - | - Closed in the default model.
MAR05453 | Na+ [cytosol] => Na+ [peroxisome] | several | - | - | - Closed in the default model.
MAR07590 | acylglycerone-phosphate [cytosol] <=> acylglycerone-phosphate [peroxisome] | several | - | - | -
MAR07596 | alkyl-glycerone-3-phosphate [cytosol] <=> alkyl-glycerone-3-phosphate [peroxisome] | several | - | - | -
MAR07707 | glyoxalate [cytosol] => glyoxalate [peroxisome] | several | - | - | - Closed in the default model.
MAR07771 | NAD+ [peroxisome] => NAD+ [cytosol] | several | - | - | - Closed in the default model.
MAR07775 | NADH [cytosol] => NADH [peroxisome] | several | - | - | - Closed in the default model.
MAR07777 | NADP+ [peroxisome] => NADP+ [cytosol] | several | - | - | -
MAR07779 | NADPH [cytosol] => NADPH [peroxisome] | several | - | - | -
MAR07782 | ADP [cytosol] => ADP [peroxisome] | several | - | - | - Closed in the default model.
MAR07783 | AMP [cytosol] => AMP [peroxisome] | several | - | - | - Closed in the default model.
MAR07785 | ATP [cytosol] => ATP [peroxisome] | several | - | - | - Closed in the default model.
MAR07788 | FADH2 [cytosol] => FADH2 [peroxisome] | several | - | - | - Closed in the default model.
MAR07790 | FAD [cytosol] => FAD [peroxisome] | several | - | - | - Closed in the default model.
MAR08020 | 1-piperideine-6-carboxylate [cytosol] => 1-piperideine-6-carboxylate [peroxisome] | several | - | - | - Closed in the default model.
MAR08359 | acetaldehyde [cytosol] <=> acetaldehyde [peroxisome] | several | - | - | -
MAR08414 | O2- [cytosol] <=> O2- [peroxisome] | several | - | - | -
MAR08754 | hypoxanthine [cytosol] => hypoxanthine [peroxisome] | several | - | - | - Closed in the default model.
MAR08756 | ethanol [cytosol] <=> ethanol [peroxisome] | several | - | - | -
MAR08860 | urate [peroxisome] => urate [cytosol] | several | - | - | - Closed in the default model.
MAR08926 | NH3 [cytosol] <=> NH3 [peroxisome] | several | - | - | -
MAR09181 | D-arginine [cytosol] <=> D-arginine [peroxisome] | several | - | - | -
MAR09680 | OAA [peroxisome] <=> OAA [cytosol] | several | - | - | -
Transport of Oxaloacetate, Proton Symport | H+ [cytosol] + OAA [cytosol] => H+ [extracellular] + OAA [extracellular] | several | - | - | 10722937 Closed in the default model.
MAR01090 | acetyl-CoA [cytosol] <=> acetyl-CoA [nucleus] | several | - | - | -
MAR01095 | H+ [cytosol] => H+ [nucleus] | several | - | - | - Closed in the default model.
MAR04274 | deamido-NAD [cytosol] <=> deamido-NAD [nucleus] | several | - | - | -
MAR04277 | NH3 [cytosol] <=> NH3 [nucleus] | several | - | - | -
MAR04535 | CMP-N-acetylneuraminate [cytosol] <=> CMP-N-acetylneuraminate [nucleus] | several | - | SLC35A1 | -
MAR04893 | H2O [cytosol] <=> H2O [nucleus] | several | - | - | -
MAR04904 | O2 [cytosol] <=> O2 [nucleus] | several | - | - | -
MAR04916 | CoA [cytosol] <=> CoA [nucleus] | several | - | - | 14598172
MAR05422 | PPi [cytosol] <=> PPi [nucleus] | several | - | - | -
MAR05423 | CTP [cytosol] <=> CTP [nucleus] | several | - | - | -
MAR06617 | thioredoxin [cytosol] <=> thioredoxin [nucleus] | several | - | - | -
MAR06619 | oxidized thioredoxin [cytosol] <=> oxidized thioredoxin [nucleus] | several | - | - | -
MAR07653 | 5-pp-inspP5 [cytosol] => 5-pp-inspP5 [nucleus] | several | - | - | - Closed in the default model.
MAR07664 | biocytin [cytosol] => biocytin [nucleus] | several | - | - | - Closed in the default model.
MAR07712 | AMP [cytosol] <=> AMP [nucleus] | several | - | - | -
MAR07763 | H2O2 [cytosol] <=> H2O2 [nucleus] | several | - | - | -
MAR07764 | Pi [cytosol] <=> Pi [nucleus] | several | - | - | -
MAR07765 | SAM [cytosol] <=> SAM [nucleus] | several | - | - | -
MAR07767 | SAH [cytosol] <=> SAH [nucleus] | several | - | - | -
MAR07773 | NAD+ [cytosol] <=> NAD+ [nucleus] | several | - | - | -
MAR07786 | ATP [cytosol] <=> ATP [nucleus] | several | - | - | -
MAR07792 | GTP [cytosol] <=> GTP [nucleus] | several | - | - | -
MAR07795 | ITP [cytosol] => ITP [nucleus] | several | - | - | - Closed in the default model.
MAR07796 | UTP [cytosol] <=> UTP [nucleus] | several | - | (NUP160 and NUP133 and NUP37 and NUP98 and NUP107 and NUP43 and NUP85) or NUP50 or NUP188 or NUP93 or NUP88 or NUP155 or NUP153 or NUP214 or NUP210 or NUP42 or NUP54 or NUP58 or NUP210L or RANBP2 or NUP205 or NUP35 or NUP62CL or NUP62 or LENG9 | -
MAR07855 | dITP [cytosol] => dITP [nucleus] | several | - | - | - Closed in the default model.
MAR07857 | dTTP [cytosol] => dTTP [nucleus] | several | - | - | - Closed in the default model.
MAR07860 | dCTP [cytosol] <=> dCTP [nucleus] | several | - | - | -
MAR07877 | dIDP [cytosol] => dIDP [nucleus] | several | - | - | - Closed in the default model.
MAR08028 | [protein]-N6,N6,N6-trimethyl-L-lysine [nucleus] => [protein]-N6,N6,N6-trimethyl-L-lysine [endoplasmic reticulum] | several | - | - | -
MAR08082 | cGMP [cytosol] => cGMP [nucleus] | several | - | - | - Closed in the default model.
MAR08412 | O2- [cytosol] <=> O2- [nucleus] | several | - | - | -
MAR08639 | DNA [cytosol] <=> DNA [nucleus] | several | - | NUP160 and TPR and NDC1 and NUP133 and NUP37 and SEH1L and NUP50 and AAAS and NUP188 and RAE1 and NUP93 and NUP88 and NUP98 and NUP107 and NUP155 and GLE1 and NUP43 and NUP153 and NUP85 and NUP214 and NUP210 and NUP42 and NUP54 and NUP58 and RANBP2 and AHCTF1 and NUP205 and SEC13 and DDX19B and NUP35 and POM121 and NUP62 | -
MAR08789 | nicotinamide D-ribonucleotide [cytosol] <=> nicotinamide D-ribonucleotide [nucleus] | several | - | - | -
MAR08837 | phosphatidylinositol-4,5-bisphosphate [cytosol] => phosphatidylinositol-4,5-bisphosphate [nucleus] | several | - | - | - Closed in the default model.
MAR08838 | 1-phosphatidyl-1D-myo-inositol-4-phosphate [cytosol] <=> 1-phosphatidyl-1D-myo-inositol-4-phosphate [nucleus] | several | - | - | -
MAR08839 | 1D-myo-inositol-1,3,4,5,6-pentakisphosphate [cytosol] <=> 1D-myo-inositol-1,3,4,5,6-pentakisphosphate [nucleus] | several | - | - | -
MAR08840 | 1D-myo-inositol-1,3,4,6-tetrakisphosphate [cytosol] <=> 1D-myo-inositol-1,3,4,6-tetrakisphosphate [nucleus] | several | - | - | -
MAR08841 | 1D-myo-inositol-1,4-bisphosphate [cytosol] => 1D-myo-inositol-1,4-bisphosphate [nucleus] | several | - | - | - Closed in the default model.
MAR08842 | inositol-1-phosphate [cytosol] => inositol-1-phosphate [nucleus] | several | - | - | - Closed in the default model.
MAR08843 | myo-inositol-hexakisphosphate [cytosol] => myo-inositol-hexakisphosphate [nucleus] | several | - | - | - Closed in the default model.
MAR08844 | 1D-myo-inositol-bisdiphosphate-tetrakisphosphate [cytosol] => 1D-myo-inositol-bisdiphosphate-tetrakisphosphate [nucleus] | several | - | - | - Closed in the default model.
MAR08845 | triphosphate [cytosol] <=> triphosphate [nucleus] | several | - | - | -
MAR08909 | IDP [cytosol] => IDP [nucleus] | several | - | - | - Closed in the default model.
MAR09673 | tetrahydrobiopterin [nucleus] <=> tetrahydrobiopterin [cytosol] | several | - | - | -
Transport of 5,6,7,8-Tetrahydrobiopterin | tetrahydrobiopterin [cytosol] <=> tetrahydrobiopterin [extracellular] | several | - | - | 24870542
MAR09674 | 1,2-diacylglycerol-LD-TAG pool [nucleus] => 1,2-diacylglycerol-LD-TAG pool [cytosol] | several | - | - | - Closed in the default model.
Diacylglycerol Transport | 1,2-diacylglycerol-LD-TAG pool [extracellular] <=> 1,2-diacylglycerol-LD-TAG pool [cytosol] | several | 2.7.1.107 | - | -
MAR00791 | D-galactosyl-N-acylsphingosine [cytosol] => D-galactosyl-N-acylsphingosine [lysosome] | several | - | - | - Closed in the default model.
MAR00796 | SM pool [cytosol] <=> SM pool [lysosome] | several | - | - | -
MAR05249 | SM pool [lysosome] => SM pool [endoplasmic reticulum] | several | - | - | - Closed in the default model.
MAR00798 | sphingosine [cytosol] <=> sphingosine [lysosome] | several | - | - | -
MAR00802 | globotriaosylceramide [cytosol] <=> globotriaosylceramide [lysosome] | several | - | - | -
MAR00831 | GM1 [cytosol] => GM1 [lysosome] | several | - | - | - Closed in the default model.
MAR00913 | psychosine [cytosol] <=> psychosine [lysosome] | several | - | - | -
MAR00929 | PAPS [cytosol] => PAPS [lysosome] | several | - | - | - Closed in the default model.
MAR02087 | 4-hydroxy-17beta-estradiol [cytosol] <=> 4-hydroxy-17beta-estradiol [lysosome] | several | - | - | -
MAR02090 | 17beta-estradiol-3,4-semiquinone [cytosol] <=> 17beta-estradiol-3,4-semiquinone [lysosome] | several | - | - | -
MAR02101 | 17beta-estradiol-2,3-semiquinone [cytosol] <=> 17beta-estradiol-2,3-semiquinone [lysosome] | several | - | - | -
MAR03987 | chitobiose [extracellular] => chitobiose [lysosome] | several | - | - | 17267599
MAR04887 | H2O [cytosol] => H2O [lysosome] | several | - | - | 3888072, 4684694
MAR04907 | ADP [lysosome] + ATP [cytosol] => ADP [cytosol] + ATP [lysosome] | several | - | NME1-NME2 or NME3 or NME4 or NME5 or NME7 or AK9 or NME6 or NME1 or NME2 | 1459, 18406340, 8132483, 14598172
MAR04962 | N-acetylglucosamine [lysosome] => N-acetylglucosamine [cytosol] | several | - | - | 3988731, 6706970, 7050120
MAR04960 | N-acetylglucosamine [cytosol] => N-acetylglucosamine [endoplasmic reticulum] | several | - | - | 3988731, 6706970, 7050120 Closed in the default model.
MAR05047 | Pi [lysosome] => Pi [cytosol] | several | - | SLC25A19 | 8691743
MAR05048 | arginine [lysosome] => arginine [cytosol] | several | - | SLC36A1 | 17466261, 7718542, 10049700, 10072483, 10391915, 10574970, 11004451, 11311135, 11389679, 11557028, 11564694, 11742812, 11827462, 12117417, 12824232, 14574404, 14770310, 7690540, 9751058, 9759917, 12883891, 16288981, 1904693, 4424190, 6432599, 9868191, 15465786, 16082501
MAR05049 | asparagine [lysosome] => asparagine [cytosol] | several | - | SLC36A1 | 11452978
MAR05050 | aspartate [lysosome] => aspartate [cytosol] | several | - | SLC36A1 | -
MAR05051 | cysteine [lysosome] => cysteine [cytosol] | several | - | SLC36A1 | 911815
MAR05052 | glutamine [lysosome] => glutamine [cytosol] | several | - | SLC36A1 | 11311135, 11742806, 15280038, 16785209, 9829974
MAR05053 | glycine [lysosome] => glycine [cytosol] | several | - | SLC36A1 | 16171773, 911815 Closed in the default model.
MAR05054 | histidine [lysosome] => histidine [cytosol] | several | - | SLC36A1 | 14770310, 11004451, 15465786, 16082501, 17466261, 7718542, 10049700, 10072483, 10391915, 10574970, 11311135, 11389679, 11557028, 11564694, 11742812, 11827462, 12117417, 12824232, 14574404, 7690540, 9751058, 9759917, 12883891, 16288981, 1904693, 4424190, 6432599, 9868191 Closed in the default model.
MAR05055 | leucine [lysosome] => leucine [cytosol] | several | - | SLC36A1 | 911815, 12930836, 16288981
MAR05056 | lysine [lysosome] => lysine [cytosol] | several | - | SLC36A1 | 17466261, 7718542, 10049700, 10072483, 10391915, 10574970, 11004451, 11311135, 11389679, 11557028, 11564694, 11742812, 11827462, 12117417, 12824232, 14574404, 14770310, 7690540, 9751058, 9759917, 12883891, 16288981, 1904693, 4424190, 6432599, 9868191, 15465786, 16082501
MAR05057 | methionine [lysosome] => methionine [cytosol] | several | - | SLC36A1 | 12930836, 16288981, 911815, 10049700, 10574970, 11389679, 11557028, 11564694, 12824232, 14574404
MAR05058 | phenylalanine [lysosome] => phenylalanine [cytosol] | several | - | SLC36A1 | 10049700, 10574970, 11389679, 11557028, 11564694, 12824232, 14574404
MAR05059 | proline [lysosome] => proline [cytosol] | several | - | SLC36A1 | 11004451, 911815 Closed in the default model.
MAR05060 | serine [lysosome] => serine [cytosol] | several | - | SLC36A1 | 11004451, 911815
MAR05061 | tryptophan [lysosome] => tryptophan [cytosol] | several | - | SLC36A1 | -
MAR05062 | tyrosine [lysosome] => tyrosine [cytosol] | several | - | OCA2 or SLC36A1 | 12930836, 16288981, 911815, 10049700, 10574970, 11389679, 11557028, 11564694, 12824232, 14574404
MAR05063 | valine [lysosome] => valine [cytosol] | several | - | SLC36A1 | -
MAR05064 | alanine [lysosome] => alanine [cytosol] | several | - | SLC36A1 | 4684694, 911815 Closed in the default model.
MAR05065 | isoleucine [lysosome] => isoleucine [cytosol] | several | - | SLC36A1 | 11004451, 11078698, 11311135, 11742806, 16785209, 911815
MAR05066 | threonine [lysosome] => threonine [cytosol] | several | - | SLC36A1 | 911815
MAR05067 | glutamate [lysosome] => glutamate [cytosol] | several | - | SLC36A1 | -
MAR05226 | GM2A [cytosol] => GM2A [lysosome] | several | - | - | - Closed in the default model.
MAR05228 | apocytochrome-C [cytosol] => apocytochrome-C [lysosome] | several | - | - | - Closed in the default model.
MAR05230 | LPL [cytosol] => LPL [lysosome] | several | - | - | - Closed in the default model.
MAR07199 | [protein]-L-serine [cytosol] => [protein]-L-serine [lysosome] | several | - | - | - Closed in the default model.
MAR07198 | [protein]-L-serine [lysosome] <=> [protein]-L-serine [endoplasmic reticulum] | several | - | - | -
MAR07432 | [protein]-L-serine [Golgi apparatus] <=> [protein]-L-serine [lysosome] | several | - | - | -
MAR07252 | D-xylose [lysosome] => D-xylose [cytosol] | several | - | - | -
MAR08867 | D-xylose [cytosol] <=> D-xylose [extracellular] | several | - | SLC2A3 | -
MAR07283 | [protein]-L-asparagine [cytosol] => [protein]-L-asparagine [lysosome] | several | - | - | - Closed in the default model.
MAR07284 | [protein]-L-asparagine [lysosome] <=> [protein]-L-asparagine [endoplasmic reticulum] | several | - | - | -
MAR07430 | mannose [lysosome] => mannose [cytosol] | several | - | - | -
MAR04973 | mannose [cytosol] <=> mannose [extracellular] | several | - | SLC2A3 or SLC2A1 or SLC2A2 | 12750891
MAR04975 | mannose [extracellular] + Na+ [extracellular] => mannose [cytosol] + Na+ [cytosol] | several | - | SLC5A9 | - Closed in the default model.
MAR07470 | UDP-N-acetyl-D-galactosamine [cytosol] <=> UDP-N-acetyl-D-galactosamine [lysosome] | several | - | - | -
MAR07711 | AMP [cytosol] => AMP [lysosome] | several | - | - | - Closed in the default model.
MAR07720 | CMP [cytosol] => CMP [lysosome] | several | - | - | - Closed in the default model.
MAR07724 | dTMP [cytosol] => dTMP [lysosome] | several | - | - | - Closed in the default model.
MAR07730 | CoA [cytosol] <=> CoA [lysosome] | several | - | - | -
MAR07732 | dephospho-CoA [cytosol] <=> dephospho-CoA [lysosome] | several | - | - | -
MAR07762 | H2O2 [cytosol] => H2O2 [lysosome] | several | - | - | - Closed in the default model.
MAR07799 | ATP [cytosol] + 3 H+ [cytosol] + H2O [cytosol] => ADP [cytosol] + 4 H+ [lysosome] + Pi [cytosol] | several | - | ATP6V0A1 or ATP6V1H or ATP6AP1 or ATP6V0A4 or TCIRG1 or ATP6V0B or ATP6V0D2 or ATP6V0D1 or ATP6V0A2 or ATP6V0C | - Closed in the default model.
MAR07907 | de-Fuc form of PA6 [extracellular] => de-Fuc form of PA6 [lysosome] | several | - | - | - Closed in the default model.
MAR07927 | 10-formyl-THF [cytosol] <=> 10-formyl-THF [lysosome] | several | - | - | -
MAR08118 | pentaglutamyl-folate(DHF) [cytosol] => pentaglutamyl-folate(DHF) [lysosome] | several | - | - | - Closed in the default model.
MAR08131 | dihydrofolate [cytosol] <=> dihydrofolate [lysosome] | several | - | - | -
MAR08196 | beta-GalNAc-globoside [cytosol] => beta-GalNAc-globoside [lysosome] | several | - | - | - Closed in the default model.
MAR08200 | alpha-GalNAc-globoside [cytosol] <=> alpha-GalNAc-globoside [lysosome] | several | - | - | -
MAR08203 | globoside [cytosol] => globoside [lysosome] | several | - | - | - Closed in the default model.
MAR08208 | sulfatide galactocerebroside [cytosol] <=> sulfatide galactocerebroside [lysosome] | several | - | - | -
MAR08216 | digalactosylceramide [cytosol] <=> digalactosylceramide [lysosome] | several | - | - | -
MAR08370 | N-acetylgalactosamine [lysosome] => N-acetylgalactosamine [cytosol] | several | - | - | -
MAR08193 | N-acetylgalactosamine [cytosol] => N-acetylgalactosamine [Golgi apparatus] | several | - | - | - Closed in the default model.
N-Acetylgalactosamine Export | N-acetylgalactosamine [cytosol] => N-acetylgalactosamine [extracellular] | several | - | - | 25901891 Closed in the default model.
MAR08588 | maltose [cytosol] => maltose [lysosome] | several | - | - | - Closed in the default model.
MAR08590 | maltotriose [cytosol] <=> maltotriose [lysosome] | several | - | - | -
MAR08753 | methanol [cytosol] => methanol [lysosome] | several | - | - | - Closed in the default model.
MAR08765 | galactose [lysosome] => galactose [cytosol] | several | - | - | -
MAR04858 | galactose [cytosol] => galactose [extracellular] | several | - | SLC2A3 or SLC2A1 or SLC2A8 or SLC2A2 or SLC2A10 | 11780753, 11882499, 12750891, 16669350, 1701966, 3399500 Closed in the default model.
MAR08876 | galactose [extracellular] + Na+ [extracellular] => galactose [cytosol] + Na+ [cytosol] | several | - | SLC5A9 | - Closed in the default model.
D-Galactose Transport via Proton Symport | galactose [extracellular] + 2 H+ [extracellular] <=> galactose [cytosol] + 2 H+ [cytosol] | several | 2.4.1.92 | SLC5A1 | 11024018, 11034615, 12748858, 2490366, 8063771
MAR08877 | galactose [extracellular] + 2 Na+ [extracellular] => galactose [cytosol] + 2 Na+ [cytosol] | several | - | SLC5A1 | -
Transport of D-Galactose from Extracellular Space to Cytosol of Mucosal Cells in Small Intestine | ATP [cytosol] + galactose [extracellular] + H2O [cytosol] + 2 Na+ [extracellular] => ADP [cytosol] + galactose [cytosol] + H+ [cytosol] + 2 Na+ [cytosol] + Pi [cytosol] | several | - | SLC5A1 | 20522896, 14642859
MAR08858 | UDP [cytosol] <=> UDP [lysosome] | several | - | - | -
MAR08875 | 6-deoxy-L-galactose [lysosome] => 6-deoxy-L-galactose [cytosol] | several | - | - | -
MAR08885 | glucose [lysosome] => glucose [cytosol] | several | - | - | -
MAR05029 | glucose [cytosol] => glucose [extracellular] | several | - | SLC2A3 or SLC2A9 or SLC2A1 or SLC2A11 or SLC2A8 or SLC5A2 or SLC2A5 or SLC2A12 or SLC2A6 or SLC2A2 or SLC2A14 or SLC2A4 or SLC2A7 or SLC2A10 | 11780753, 11780754, 11882499, 16314530, 16669350, 9770484 Closed in the default model.
MAR05450 | glucose [extracellular] + Na+ [extracellular] => glucose [cytosol] + Na+ [cytosol] | several | - | SLC5A9 or SLC5A2 or SLC5A12 or SLC5A10 or SLC5A11 | 12748858 Closed in the default model.
MAR07675 | glucose [cytosol] <=> glucose [Golgi apparatus] | several | - | SLC2A1 | -
MAR05027 | glucose [cytosol] <=> glucose [endoplasmic reticulum] | several | - | SLC2A1 | 11780753, 11780754, 11882499, 16314530, 16669350, 9770484
Glucose Transport via Membrane Vesicle | glucose [endoplasmic reticulum] => glucose [extracellular] | several | 3.2.1.31 | - | 11882499 Closed in the default model.
MAR08884 | glucose [extracellular] + 2 Na+ [extracellular] => glucose [cytosol] + 2 Na+ [cytosol] | several | - | SLC5A1 | -
Transport of D-Glucose  via Proton Symport | glucose [extracellular] + 2 H+ [extracellular] <=> glucose [cytosol] + 2 H+ [cytosol] | several | 3.2.1.50 | SLC5A1 | 11024018, 11034615, 12748858, 2490366, 8063771
Transport of D-Glucose from Extracellular Space to Cytosol of Mucosal Cells in Small Intestine | ATP [cytosol] + glucose [extracellular] + H2O [cytosol] + 2 Na+ [extracellular] => ADP [cytosol] + glucose [cytosol] + H+ [cytosol] + 2 Na+ [cytosol] + Pi [cytosol] | several | - | SLC5A1 | 20522896, 14642859
MAR08908 | H+ [cytosol] + L-iduronic acid [cytosol] <=> H+ [lysosome] + L-iduronic acid [lysosome] | several | - | SLC17A5 | -
MAR09672 | fatty acid pool [lysosome] => fatty acid pool [cytosol] | several | - | - | -
MAR08720 | fatty acid pool [cytosol] => fatty acid pool [extracellular] | several | - | - | - Closed in the default model.
fatty acid pool transport (Cytosol to Peroxisome) | fatty acid pool [cytosol] <=> fatty acid pool [peroxisome] | several | - | - | -
MAR00612 | CDP-diacylglycerol-LD-PI pool [lysosome] => CDP-diacylglycerol-LD-PI pool [endoplasmic reticulum] | several | - | - | -
MAR04961 | N-acetylglucosamine [lysosome] => N-acetylglucosamine [endoplasmic reticulum] | several | - | - | 3988731, 6706970, 7050120 Closed in the default model.
MAR05250 | PI pool [lysosome] => PI pool [endoplasmic reticulum] | several | - | - | -
MAR00467 | PI pool [cytosol] <=> PI pool [endoplasmic reticulum] | several | - | - | -
MAR05251 | PC-LD pool [lysosome] => PC-LD pool [endoplasmic reticulum] | several | - | - | -
MAR00461 | PC-LD pool [cytosol] <=> PC-LD pool [endoplasmic reticulum] | several | - | PCTP | -
MAR05252 | PE-LD pool [lysosome] => PE-LD pool [endoplasmic reticulum] | several | - | - | -
Transport of Lysophosphatidylethanolamine | 2 PE-LD pool [cytosol] <=> 2 PE-LD pool [endoplasmic reticulum] | several | - | FABP1 | 9555061, 18511927, 9054409, 9082452, 19019918
MAR05253 | PS-LD pool [lysosome] => PS-LD pool [endoplasmic reticulum] | several | - | - | -
MAR00466 | PS-LD pool [cytosol] <=> PS-LD pool [endoplasmic reticulum] | several | - | - | -
MAR05255 | 2-lysolecithin pool [lysosome] => 2-lysolecithin pool [endoplasmic reticulum] | several | - | - | -
MAR00462 | 2-lysolecithin pool [cytosol] <=> 2-lysolecithin pool [endoplasmic reticulum] | several | - | - | -
MAR09738 | (10Z)-heptadecenoic acid [lysosome] => (10Z)-heptadecenoic acid [cytosol] | several | - | - | -
MAR09739 | (11Z,14Z)-eicosadienoic acid [lysosome] => (11Z,14Z)-eicosadienoic acid [cytosol] | several | - | - | -
MAR09740 | (11Z,14Z,17Z)-eicosatrienoic acid [lysosome] => (11Z,14Z,17Z)-eicosatrienoic acid [cytosol] | several | - | - | -
MAR09741 | (13Z)-eicosenoic acid [lysosome] => (13Z)-eicosenoic acid [cytosol] | several | - | - | -
MAR09742 | (13Z)-octadecenoic acid [lysosome] => (13Z)-octadecenoic acid [cytosol] | several | - | - | -
MAR09743 | (13Z,16Z)-docosadienoic acid [lysosome] => (13Z,16Z)-docosadienoic acid [cytosol] | several | - | - | -
MAR09744 | (4Z,7Z,10Z,13Z,16Z)-DPA [lysosome] => (4Z,7Z,10Z,13Z,16Z)-DPA [cytosol] | several | - | - | -
MAR09745 | (6Z,9Z)-octadecadienoic acid [lysosome] => (6Z,9Z)-octadecadienoic acid [cytosol] | several | - | - | -
MAR09746 | (6Z,9Z,12Z,15Z,18Z)-TPA [lysosome] => (6Z,9Z,12Z,15Z,18Z)-TPA [cytosol] | several | - | - | -
MAR09747 | (6Z,9Z,12Z,15Z,18Z,21Z)-THA [lysosome] => (6Z,9Z,12Z,15Z,18Z,21Z)-THA [cytosol] | several | - | - | -
MAR09748 | (7Z)-octadecenoic acid [lysosome] => (7Z)-octadecenoic acid [cytosol] | several | - | - | -
MAR09749 | (7Z)-tetradecenoic acid [lysosome] => (7Z)-tetradecenoic acid [cytosol] | several | - | - | -
MAR09750 | (9E)-tetradecenoic acid [lysosome] => (9E)-tetradecenoic acid [cytosol] | several | - | - | -
MAR09751 | (9Z,12Z,15Z,18Z)-TTA [lysosome] => (9Z,12Z,15Z,18Z)-TTA [cytosol] | several | - | - | -
MAR09752 | (9Z,12Z,15Z,18Z,21Z)-TPA [lysosome] => (9Z,12Z,15Z,18Z,21Z)-TPA [cytosol] | several | - | - | -
MAR09753 | 10,13,16,19-docosatetraenoic acid [lysosome] => 10,13,16,19-docosatetraenoic acid [cytosol] | several | - | - | -
MAR09754 | 10,13,16-docosatriynoic acid [lysosome] => 10,13,16-docosatriynoic acid [cytosol] | several | - | - | -
MAR09755 | 12,15,18,21-tetracosatetraenoic acid [lysosome] => 12,15,18,21-tetracosatetraenoic acid [cytosol] | several | - | - | -
MAR09756 | 13,16,19-docosatrienoic acid [lysosome] => 13,16,19-docosatrienoic acid [cytosol] | several | - | - | -
MAR09757 | 7-palmitoleic acid [lysosome] => 7-palmitoleic acid [cytosol] | several | - | - | -
MAR09758 | 8,11-eicosadienoic acid [lysosome] => 8,11-eicosadienoic acid [cytosol] | several | - | - | -
MAR09759 | 9-eicosenoic acid [lysosome] => 9-eicosenoic acid [cytosol] | several | - | - | -
MAR09760 | 9-heptadecylenic acid [lysosome] => 9-heptadecylenic acid [cytosol] | several | - | - | -
MAR09761 | adrenic acid [lysosome] => adrenic acid [cytosol] | several | - | - | -
MAR09762 | arachidonate [lysosome] => arachidonate [cytosol] | several | - | - | -
MAR09763 | behenic acid [lysosome] => behenic acid [cytosol] | several | - | - | -
MAR09764 | cerotic acid [lysosome] => cerotic acid [cytosol] | several | - | - | -
MAR09765 | cis-cetoleic acid [lysosome] => cis-cetoleic acid [cytosol] | several | - | - | -
MAR09766 | cis-erucic acid [lysosome] => cis-erucic acid [cytosol] | several | - | - | -
MAR09767 | cis-gondoic acid [lysosome] => cis-gondoic acid [cytosol] | several | - | - | -
MAR09768 | cis-vaccenic acid [lysosome] => cis-vaccenic acid [cytosol] | several | - | - | -
MAR09769 | DHA [lysosome] => DHA [cytosol] | several | - | - | -
MAR09770 | dihomo-gamma-linolenate [lysosome] => dihomo-gamma-linolenate [cytosol] | several | - | - | -
MAR09771 | DPA [lysosome] => DPA [cytosol] | several | - | - | -
MAR09772 | eicosanoate [lysosome] => eicosanoate [cytosol] | several | - | - | -

Subsystem: Transport reactions